Porphyrin and chlorophyll metabolism in an organism or community that the file does not name
Subsystem of ModelinRefCondition_mercppyr_c (bgoli/cbmpy-dev), a genome-scale metabolic model of an organism or community that the file does not name. It holds 19 reactions.
The model file names no subsystems; reactions are grouped by the subsystem or pathway that their identifiers have in BiGG, VMH, KEGG or MetaCyc, so a group may be only a fragment of its pathway.

- H+ + NADPH + Precorrin 6A -> NADP+ + Precorrin 6B in the cytosol. precorrin-6A reductase (EC 1.3.1.54), no gene assigned.
- 2 S-Adenosyl-L-methionine + Precorrin 6B -> 2 H+ + CO2 + 2 S-Adenosyl-L-homocysteine + Precorrin 8 in the cytosol. precorrin-6Y C5,15-methyltransferase (decarboxylating) (EC 2.1.1.132), no gene assigned.
- 2 ATP + H2O + 2 L-Glutamine + Reduced ferredoxin + Hydrogenobyrinate -> 2 ADP + H+ + Diphosphate + 2 L-Glutamate + Oxidized ferredoxin + Hydrogenobyrinate a,c diamide in the cytosol. Hydrogenobyrinate  <=> Hydrogenobyrinate a,c diamide, no gene assigned.
- H+ + Chlorophyllide a + Phytyl diphosphate -> Diphosphate + Chlorophyll a in the cytosol. chlorophyll a synthase (EC 2.5.1.62), no gene assigned.
- S-Adenosyl-L-methionine + dihydrosirohydrochlorin -> H+ + S-Adenosyl-L-homocysteine + Precorrin 3 A in the cytosol. precorrin-2 C20-methyltransferase (EC 2.1.1.130), no gene assigned.
- H+ + 0.5 O2 + Precorrin 3 A -> Precorrin 3B in the cytosol. Precorrin 3A + Oxygen <=> Precorrin 3B, no gene assigned.
- S-Adenosyl-L-methionine + Precorrin 3B -> 3 H+ + S-Adenosyl-L-homocysteine + Precorrin 4 in the cytosol. precorrin-3B C17-methyltransferase (EC 2.1.1.131), no gene assigned.
- S-Adenosyl-L-methionine + Precorrin 4 -> H+ + S-Adenosyl-L-homocysteine + Precorrin 5 in the cytosol. precorrin-4 C11-methyltransferase (EC 2.1.1.133), no gene assigned.
- ATP + H+ + Cob(I)yrinate a,c diamide -> Adenosyl cobyrinate diamide + Inorganic triphosphate in the cytosol. cob(I)yrinic acid a,c-diamide adenosyltransferase (EC 2.5.1.17), no gene assigned.
- 4 H+ + Uroporphyrinogen I -> 4 CO2 + Coproporphyrinogen I in the cytosol. uroporphyrinogen decarboxylase (uroporphyrinogen I) (EC 4.1.1.37), no gene assigned.
- ATP + H2O + Protoporphyrin + magnesium <-> ADP + 3 H+ + Phosphate + Magnesium protoporphyrin in the cytosol. Mg-protoporphyrin IX magnesium-lyase (EC 6.6.1.1), no gene assigned.
- S-Adenosyl-L-methionine + Magnesium protoporphyrin -> S-Adenosyl-L-homocysteine + Magnesium protoporphyrin monomethyl ester in the cytosol. S-adenosyl-L-methionine_magnesium-protoporphyrin-IX O-methyltransferase (EC 2.1.1.11), no gene assigned.
- H2O + NADP+ + Magnesium protoporphyrin monomethyl ester -> H+ + NADPH + 13(1)-Hydroxy-magnesium-protoporphyrin IX 13-monomethyl ester in the cytosol. magnesium-protoporphyrin-IX 13-monomethyl ester,NADPH_h2o oxidoreductase (hydroxylating), no gene assigned.
- H+ + O2 + NADPH + 13(1)-Hydroxy-magnesium-protoporphyrin IX 13-monomethyl ester -> 2 H2O + NADP+ + 13(1)-Oxo-magnesium-protoporphyrin IX 13-monomethyl ester in the cytosol. magnesium-protoporphyrin-IX 13-monomethyl ester,NADPH_oxygen oxidoreductase (hydroxylating) (EC 1.14.13.81), no gene assigned.
- H+ + O2 + NADPH + 13(1)-Oxo-magnesium-protoporphyrin IX 13-monomethyl ester -> 2 H2O + NADP+ + Divinylprotochlorophyllide in the cytosol. magnesium-protoporphyrin-IX 13-monomethyl ester NADPH_oxygen oxidoreductase (hydroxylating) (EC 1.14.13.81), no gene assigned.
- H+ + NADPH + Divinylprotochlorophyllide -> NADP+ + Protochlorophyllide in the cytosol. divinyl protochlorophyllide a 8-vinyl-reductase (EC 1.3.1.75), no gene assigned.
- NADP+ + 13(1)-Oxo-magnesium-protoporphyrin IX 13-monomethyl ester -> H+ + NADPH + Divinylprotochlorophyllide in the cytosol. magnesium-protoporphyrin-IX 13-monomethyl ester,NADPH, no gene assigned.
- NADP+ + 13(1)-Hydroxy-magnesium-protoporphyrin IX 13-monomethyl ester -> H+ + NADPH + 13(1)-Oxo-magnesium-protoporphyrin IX 13-monomethyl ester in the cytosol. magnesium-protoporphyrin-IX 13-monomethyl ester,NADPH, no gene assigned.
- H+ + O2 + NADPH + Magnesium protoporphyrin monomethyl ester -> H2O + NADP+ + 13(1)-Hydroxy-magnesium-protoporphyrin IX 13-monomethyl ester in the cytosol. magnesium-protoporphyrin-IX 13-monomethyl ester,NADPH_oxygen oxidoreductase (hydroxylating) (EC 1.14.13.81), no gene assigned.